filtered-Reactions.tbl (DriesClose/Validation-PaRMMoSaHN): benzoate biosynthesis II (CoA-independent, non-beta-oxidative)
Organism: an organism or community that the file does not name
7 reactions and 6 genes.

- L-Phenylalanine => NH3 + (E)-Cinnamate in the cytosol. L-phenylalanine ammonia-lyase (trans-cinnamate-forming) (EC 4.3.1.23, 4.3.1.25), encoded by OCPOBL_01410 or OCPOBL_11420 or OCPOBL_11455 or OCPOBL_11550 or OCPOBL_14640. KEGG R00697; MetaNetX MNXR106649.
- H2O + NAD + p-Hydroxybenzaldehyde <=> 2 H+ + NADH + 4-Hydroxybenzoate in the cytosol. 4-hydroxybenzaldehyde:NAD+ oxidoreductase (EC 1.2.1.28), no gene assigned. KEGG R01293; MetaNetX MNXR105209.
- H2O + NAD + Benzaldehyde <=> 2 H+ + NADH + Benzoate in the cytosol. Benzaldehyde:NAD+ oxidoreductase (EC 1.2.1.28), encoded by OCPOBL_10960. KEGG R01419, R01486; MetaNetX MNXR96365.
- H2O + NADP + p-Tolualdehyde <=> 2 H+ + NADPH + Toluate in the cytosol. p-Methylbenzaldehyde:NADP+ oxidoreductase (EC 1.2.1.7), encoded by OCPOBL_10960. KEGG R05289; MetaNetX MNXR109459.
- H2O + NADP + o-Tolualdehyde <=> 2 H+ + NADPH + o-Toluate in the cytosol. rxn03934 (EC 1.2.1.7), encoded by OCPOBL_10960. KEGG R05663; MetaNetX MNXR109745.
- H2O + NADP + m-Tolualdehyde <=> 2 H+ + NADPH + m-toluate in the cytosol. rxn03935 (EC 1.2.1.7), encoded by OCPOBL_10960. KEGG R05664; MetaNetX MNXR109746.
- H2O + NAD + 3-Hydroxybenzaldehyde <=> 2 H+ + NADH + 3-Hydroxybenzoate in the cytosol. 3-hydroxybenzaldehyde:NAD+ oxidoreductase (EC 1.2.1.28), no gene assigned. KEGG R07667; MetaNetX MNXR111262.